# Metabolic pathways - Dehalococcoides mccartyi BTF08 (part 3 of 3)
KEGG pathway dmc01100
Organism: Dehalococcoides mccartyi BTF08 (Prokaryotes > Bacteria > Chloroflexota > Dehalococcoides)
The steps and any description are KEGG's general ones. This genome's genes are matched to them by orthology.

Further reactions
Indoleglycerol phosphate <=> Indole. Indoleglycerol phosphate <=> Indole + D-Glyceraldehyde 3-phosphate (R02340, EC 4.2.1.20). Catalysed by tryptophan synthase alpha chain: trpA; tryptophan synthase beta chain: trpB; tryptophan synthase beta chain: btf_988.
7,8-Dihydroneopterin 3'-triphosphate <=> 6-Carboxy-5,6,7,8-tetrahydropterin. 7,8-Dihydroneopterin 3'-triphosphate + H2O <=> 6-Carboxy-5,6,7,8-tetrahydropterin + Acetaldehyde + Triphosphate (R09959, EC 4.1.2.50). Catalysed by 6-pyruvoyltetrahydropterin/6-carboxytetrahydropterin synthase: btf_1545.
Acetate <=> Acetyl-CoA. ATP + Acetate + CoA <=> AMP + Diphosphate + Acetyl-CoA (R00235, EC 6.2.1.1). Catalysed by acetyl-CoA synthetase: acs (btf_1089).
Acetyl-CoA <=> 5-Methyl-5,6,7,8-tetrahydromethanopterin. Acetyl-CoA + 5,6,7,8-Tetrahydromethanopterin <=> CoA + 5-Methyl-5,6,7,8-tetrahydromethanopterin + CO (R09096). Catalysed by acetyl-CoA decarbonylase/synthase, CODH/ACS complex subunit delta: acsD (btf_623); acetyl-CoA decarbonylase/synthase, CODH/ACS complex subunit gamma: acsC (btf_621).
CO2 <=> CO. CO + H2O + 2 Oxidized ferredoxin <=> CO2 + 2 Reduced ferredoxin + 2 H+ (R07157, EC 1.2.7.4). Catalysed by anaerobic carbon-monoxide dehydrogenase iron sulfur subunit: btf_1034.
Tetrahydrofolate + Acetyl-CoA <=> CO + 5-Methyltetrahydrofolate. Tetrahydrofolate + Acetyl-CoA <=> 5-Methyltetrahydrofolate + CoA + CO (R10243, EC 2.3.1.169). Catalysed by acetyl-CoA decarbonylase/synthase, CODH/ACS complex subunit delta: acsD; acetyl-CoA decarbonylase/synthase, CODH/ACS complex subunit gamma: acsC; acetyl-CoA synthase: acsB (btf_622).
IMP <=> Inosine. IMP + H2O <=> Inosine + Orthophosphate (R01126, EC 3.1.3.5). Catalysed by 5'/3'-nucleotidase: surE (btf_720).
AMP <=> Adenosine. AMP + H2O <=> Adenosine + Orthophosphate (R00183, EC 3.1.3.5). Catalysed by 5'/3'-nucleotidase: surE.
Ammonia <=> L-Glutamine. ATP + L-Glutamate + Ammonia <=> ADP + Orthophosphate + L-Glutamine (R00253, EC 6.3.1.2). Catalysed by glutamine synthetase: glnA (btf_1024), btf_1418.
(2R)-3-Sulfolactate <=> 3-Sulfopyruvate. (2R)-3-Sulfolactate + NAD+ <=> 3-Sulfopyruvate + NADH + H+ (R07136, EC 1.1.1.37). Catalysed by malate dehydrogenase: mdh.
D-Glucose 1-phosphate <=> dTDP-glucose. dTTP + D-Glucose 1-phosphate <=> Diphosphate + dTDP-glucose (R02328, EC 2.7.7.24). Catalysed by glucose-1-phosphate thymidylyltransferase: glmU2 (btf_493); UDP-N-acetylglucosamine diphosphorylase / glucose-1-phosphate thymidylyltransferase / UDP-N-acetylgalactosamine diphosphorylase / glucosamine-1-phosphate N-acetyltransferase / galactosamine-1-phosphate N-acetyltransferase: glmU1.
(S)-1-Pyrroline-5-carboxylate <=> L-Proline. L-Proline + NAD+ <=> (S)-1-Pyrroline-5-carboxylate + NADH + H+ (R01248, EC 1.5.1.2). Catalysed by pyrroline-5-carboxylate reductase: proC.
GMP <=> Guanosine. GMP + H2O <=> Guanosine + Orthophosphate (R01227, EC 3.1.3.5). Catalysed by 5'/3'-nucleotidase: surE.
4-Amino-5-hydroxymethyl-2-methylpyrimidine diphosphate + 4-Methyl-5-(2-phosphooxyethyl)thiazole <=> Thiamin monophosphate. 4-Amino-5-hydroxymethyl-2-methylpyrimidine diphosphate + 4-Methyl-5-(2-phosphooxyethyl)thiazole <=> Diphosphate + Thiamin monophosphate (R03223, EC 2.5.1.3). Catalysed by thiamine-phosphate pyrophosphorylase: thiE.
3-Phospho-D-glycerate <=> 3-Phosphonooxypyruvate. 3-Phospho-D-glycerate + NAD+ <=> 3-Phosphonooxypyruvate + NADH + H+ (R01513, EC 1.1.1.95). Catalysed by D-3-phosphoglycerate dehydrogenase / 2-oxoglutarate reductase: serA (btf_561).
Prephenate <=> Phenylpyruvate. Prephenate <=> Phenylpyruvate + H2O + CO2 (R01373, EC 4.2.1.51). Catalysed by prephenate dehydratase: pdt (btf_1498); chorismate mutase / prephenate dehydratase: pheA.
Phenylpyruvate <=> L-Phenylalanine. L-Phenylalanine + 2-Oxoglutarate <=> Phenylpyruvate + L-Glutamate (R00694, EC 2.6.1.9). Catalysed by histidinol-phosphate aminotransferase: cobD, hisC.
1-Acylglycerol <=> Glycerol. 1-Acylglycerol + H2O <=> Glycerol + Fatty acid (R01351, EC 3.1.1.23). Catalysed by acylglycerol lipase: btf_108.
Phosphatidate <=> CDP-diacylglycerol. CTP + Phosphatidate <=> Diphosphate + CDP-diacylglycerol (R01799, EC 2.7.7.41). Catalysed by phosphatidate cytidylyltransferase: cdsA (btf_340).
L-Arogenate <=> L-Phenylalanine. L-Arogenate <=> L-Phenylalanine + H2O + CO2 (R00691, EC 4.2.1.51). Catalysed by prephenate dehydratase: pdt; chorismate mutase / prephenate dehydratase: pheA.
CO <=> Acetyl-CoA. Acetyl-CoA + Tetrahydrosarcinapterin <=> CoA + 5-Methyl-H4SPT + CO (R10219). Catalysed by acetyl-CoA decarbonylase/synthase, CODH/ACS complex subunit delta: acsD; acetyl-CoA decarbonylase/synthase, CODH/ACS complex subunit gamma: acsC.
Hexadecanoic acid <=> Palmitoyl-CoA. ATP + Hexadecanoic acid + CoA <=> AMP + Palmitoyl-CoA + Diphosphate (R01280, EC 6.2.1.3). Catalysed by long-chain-fatty-acid---CoA ligase: faa (btf_842), lcfB (btf_987).
Ubiquinone + NADH + H+ => Ubiquinol + NAD+. Ubiquinone + NADH + H+ + 4 H+ <=> Ubiquinol + NAD+ + 4 H+ (R11945, EC 7.1.1.2). Catalysed by NADH-quinone oxidoreductase subunit A: nuoA (btf_819); NADH-quinone oxidoreductase subunit B: nuoB (btf_820); NADH-quinone oxidoreductase subunit C: nuoC (btf_821); NADH-quinone oxidoreductase subunit D: nuoD (btf_822); NADH-quinone oxidoreductase subunit E: hymA (btf_104), btf_411, btf_649, btf_784; NADH-quinone oxidoreductase subunit F: hymB (btf_105), btf_650, btf_785; NADH-quinone oxidoreductase subunit G: hymC (btf_106); NADH-quinone oxidoreductase subunit H: nuoH (btf_823); NADH-quinone oxidoreductase subunit J: nuoJ (btf_825); NADH-quinone oxidoreductase subunit L: nuoL (btf_827); NADH-quinone oxidoreductase subunit M: nuoM (btf_828); NADH-quinone oxidoreductase subunit N: nuoN (btf_829); NAD(P)H-quinone oxidoreductase subunit 4L: nuoK (btf_826); NAD(P)H-quinone oxidoreductase subunit I: nuoI (btf_824).
D-Ribose 5-phosphate <=> 5-Phospho-alpha-D-ribose 1-diphosphate. ATP + D-Ribose 5-phosphate <=> AMP + 5-Phospho-alpha-D-ribose 1-diphosphate (R01049, EC 2.7.6.1). Catalysed by ribose-phosphate pyrophosphokinase: prs (btf_401).
Plastoquinol + Oxidized plastocyanin => Plastoquinone + Reduced plastocyanin. Plastoquinol + 2 Oxidized plastocyanin + 2 H+ <=> Plastoquinone + 2 Reduced plastocyanin + 4 H+ (R03817, EC 7.1.1.6). Catalysed by cytochrome b6-f complex iron-sulfur subunit: btf_349.
D-Ribose 5-phosphate + D-Glyceraldehyde 3-phosphate + L-Glutamine <=> Pyridoxal phosphate. D-Ribose 5-phosphate + D-Glyceraldehyde 3-phosphate + L-Glutamine <=> Pyridoxal phosphate + L-Glutamate + 3 H2O + Orthophosphate (R10089, EC 4.3.3.6). Catalysed by pyridoxal 5'-phosphate synthase pdxS subunit: pdxS (btf_348); pyridoxal 5'-phosphate synthase pdxT subunit: pdxT (btf_560).
Malonyl-[acyl-carrier protein] + Hexadecanoyl-[acp] <=> 3-Oxostearoyl-[acp]. Hexadecanoyl-[acp] + Malonyl-[acyl-carrier protein] <=> 3-Oxostearoyl-[acp] + Acyl-carrier protein + CO2 (R07762, EC 2.3.1.179). Catalysed by 3-oxoacyl-[acyl-carrier-protein] synthase II: fabF.
3-Oxostearoyl-[acp] <=> (3R)-3-Hydroxyoctadecanoyl-[acyl-carrier protein]. 3-Oxostearoyl-[acp] + NADPH + H+ <=> (3R)-3-Hydroxyoctadecanoyl-[acyl-carrier protein] + NADP+ (R07763, EC 1.1.1.100). Catalysed by 3-oxoacyl-[acyl-carrier protein] reductase: fabG.
(2E)-Octadecenoyl-[acp] <=> Octadecanoyl-[acyl-carrier protein]. (2E)-Octadecenoyl-[acp] + NADH + H+ <=> Octadecanoyl-[acyl-carrier protein] + NAD+ (R07765, EC 1.3.1.9). Catalysed by enoyl-[acyl-carrier protein] reductase I: fabI.
CoA <=> Acyl-carrier protein. CoA + Apo-[acyl-carrier protein] <=> Adenosine 3',5'-bisphosphate + Acyl-carrier protein (R01625, EC 2.7.8.7). Catalysed by holo-[acyl-carrier protein] synthase: acpS (btf_410).
Pantetheine 4'-phosphate <=> Dephospho-CoA. Dephospho-CoA + H2O <=> Pantetheine 4'-phosphate + AMP (R03036, EC 3.6.1.9). Catalysed by nucleoside triphosphate diphosphatase: btf_1577.
L-Glutamate <=> L-Glutamine. L-Glutamine + H2O <=> L-Glutamate + Ammonia (R00256, EC 3.5.1.2, 6.3.5.5). Catalysed by carbamoyl-phosphate synthase large subunit: carB; carbamoyl-phosphate synthase small subunit: carA; phosphoribosylformylglycinamidine synthase subunit PurQ / glutaminase: purQ.
2-Oxoglutarate <=> L-Glutamate. 2 L-Glutamate + NADP+ <=> L-Glutamine + 2-Oxoglutarate + NADPH + H+ (R00114, EC 1.4.1.13). Catalysed by glutamate synthase (NADPH) small chain: btf_36.
Glycine <=> L-Threonine. L-Threonine <=> Glycine + Acetaldehyde (R00751, EC 4.1.2.48). Catalysed by threonine aldolase: btf_112.
Acetate <=> Acetyl adenylate. ATP + Acetate <=> Diphosphate + Acetyl adenylate (R00316, EC 6.2.1.1). Catalysed by acetyl-CoA synthetase: acs.
Acetyl adenylate <=> Acetyl-CoA. Acetyl adenylate + CoA <=> AMP + Acetyl-CoA (R00236, EC 6.2.1.1). Catalysed by acetyl-CoA synthetase: acs.
Acetyl phosphate <=> Acetate. Acetyl phosphate + H2O <=> Acetate + Orthophosphate (R00317, EC 3.6.1.7). Catalysed by acylphosphatase: acyP (btf_981).
D-Alanine <=> D-Alanyl-D-alanine. ATP + 2 D-Alanine <=> ADP + Orthophosphate + D-Alanyl-D-alanine (R01150, EC 6.3.2.4). Catalysed by D-alanine-D-alanine ligase: ddl (btf_589).
Oxaloacetate <=> L-Aspartate. L-Aspartate + H2O + Oxygen <=> Oxaloacetate + Ammonia + Hydrogen peroxide (R00357, EC 1.4.3.16). Catalysed by L-aspartate oxidase: nadB.
D-Glutamate <=> D-Glutamine. D-Glutamine + H2O <=> D-Glutamate + Ammonia (R01579, EC 3.5.1.2). Catalysed by phosphoribosylformylglycinamidine synthase subunit PurQ / glutaminase: purQ.
Glycerone phosphate <=> Methylglyoxal. Glycerone phosphate <=> Methylglyoxal + Orthophosphate (R01016, EC 4.2.3.3). Catalysed by methylglyoxal synthase: mgsA2 (btf_1517), mgsA1 (btf_97).
GTP <=> GMP. GTP + H2O <=> GMP + Diphosphate (R00426, EC 3.6.1.9). Catalysed by nucleoside triphosphate diphosphatase: btf_1577.
GTP <=> Guanosine 3'-diphosphate 5'-triphosphate. ATP + GTP <=> AMP + Guanosine 3'-diphosphate 5'-triphosphate (R00429, EC 2.7.6.5). Catalysed by GTP diphosphokinase / guanosine-3',5'-bis(diphosphate) 3'-diphosphatase: relA (btf_5).
Guanosine 3',5'-bis(diphosphate) <=> GDP. Guanosine 3',5'-bis(diphosphate) + H2O <=> GDP + Diphosphate (R00336, EC 3.1.7.2). Catalysed by GTP diphosphokinase / guanosine-3',5'-bis(diphosphate) 3'-diphosphatase: relA.
Guanine <=> GMP. GMP + Diphosphate <=> Guanine + 5-Phospho-alpha-D-ribose 1-diphosphate (R01229, EC 2.4.2.8). Catalysed by hypoxanthine phosphoribosyltransferase: btf_671, hpt (btf_715).
Xanthine <=> Xanthosine 5'-phosphate. Xanthosine 5'-phosphate + Diphosphate <=> Xanthine + 5-Phospho-alpha-D-ribose 1-diphosphate (R02142, EC 2.4.2.8). Catalysed by hypoxanthine phosphoribosyltransferase: btf_671, hpt.
Xanthosine 5'-phosphate <=> Xanthosine. Xanthosine 5'-phosphate + H2O <=> Xanthosine + Orthophosphate (R02719, EC 3.1.3.5). Catalysed by 5'/3'-nucleotidase: surE.
dGTP <=> dGMP. dGTP + H2O <=> dGMP + Diphosphate (R01855, EC 3.6.1.-). Catalysed by XTP/dITP diphosphohydrolase: btf_1105.
dGTP <=> Deoxyguanosine. dGTP + H2O <=> Deoxyguanosine + Triphosphate (R01856, EC 3.1.5.1). Catalysed by dGTPase: btf_1147, btf_515.
Deoxyguanosine <=> dGMP. dGMP + H2O <=> Deoxyguanosine + Orthophosphate (R01968, EC 3.1.3.5). Catalysed by 5'/3'-nucleotidase: surE.
Tetrahydrofolate <=> 10-Formyltetrahydrofolate. 10-Formyltetrahydrofolate + H2O <=> Formate + Tetrahydrofolate (R00944, EC 3.5.1.10). Catalysed by formyltetrahydrofolate deformylase: purU (btf_1119).
Tetrahydrofolate <=> 10-Formyltetrahydrofolate. L-Methionyl-tRNA + 10-Formyltetrahydrofolate <=> Tetrahydrofolate + N-Formylmethionyl-tRNA (R03940, EC 2.1.2.9). Catalysed by methionyl-tRNA formyltransferase: fmt (btf_1582).
Tetrahydrofolate <=> 5,10-Methenyltetrahydrofolate. 5'-Phosphoribosylglycinamide + 5,10-Methenyltetrahydrofolate + H2O <=> 5'-Phosphoribosyl-N-formylglycinamide + Tetrahydrofolate (R04326, EC 2.1.2.2). Catalysed by phosphoribosylglycinamide formyltransferase 1: btf_634.
Adenylyl sulfate <=> P1,P4-Bis(5'-adenosyl)tetraphosphate. Adenylyl sulfate + ATP <=> Sulfate + P1,P4-Bis(5'-adenosyl)tetraphosphate (R01618, EC 2.7.7.53). Catalysed by ATP adenylyltransferase: btf_1555.
P1,P4-Bis(5'-adenosyl)tetraphosphate <=> ADP. ADP + ATP <=> Orthophosphate + P1,P4-Bis(5'-adenosyl)tetraphosphate (R00126, EC 2.7.7.53). Catalysed by ATP adenylyltransferase: btf_1555.
ATP <=> AMP. ATP + H2O <=> AMP + Diphosphate (R00087, EC 3.6.1.9). Catalysed by nucleoside triphosphate diphosphatase: btf_1577.
dADP <=> dAMP. ATP + dAMP <=> ADP + dADP (R01547, EC 2.7.4.3). Catalysed by adenylate kinase: adk.
dAMP <=> Deoxyadenosine. dAMP + H2O <=> Deoxyadenosine + Orthophosphate (R02088, EC 3.1.3.5). Catalysed by 5'/3'-nucleotidase: surE.
Cob(I)yrinate a,c diamide <=> Adenosyl cobyrinate a,c diamide. Cob(I)yrinate a,c diamide + ATP <=> Adenosyl cobyrinate a,c diamide + Triphosphate (R05220, EC 2.5.1.17). Catalysed by cob(I)alamin adenosyltransferase: cobA1, cobA2.
Hypoxanthine <=> Adenine. Adenine + H2O <=> Hypoxanthine + Ammonia (R01244, EC 3.5.4.2). Catalysed by adenine deaminase: adeC (btf_714).
IMP <=> Hypoxanthine. IMP + Diphosphate <=> Hypoxanthine + 5-Phospho-alpha-D-ribose 1-diphosphate (R01132, EC 2.4.2.8). Catalysed by hypoxanthine phosphoribosyltransferase: btf_671, hpt.
Dimethylallyl diphosphate <=> tRNA containing 6-isopentenyladenosine. Dimethylallyl diphosphate + tRNA adenine <=> Diphosphate + tRNA containing 6-isopentenyladenosine (R01122, EC 2.5.1.75). Catalysed by tRNA dimethylallyltransferase: miaA (btf_663).
2-Oxobutanoate <=> Propanoyl-CoA. 2 Oxidized ferredoxin + 2-Oxobutanoate + CoA <=> 2 Reduced ferredoxin + Propanoyl-CoA + CO2 + 2 H+ (R01199, EC 1.2.7.1). Catalysed by pyruvate ferredoxin oxidoreductase alpha subunit: porA; pyruvate ferredoxin oxidoreductase beta subunit: porB; pyruvate ferredoxin oxidoreductase delta subunit: porD; pyruvate ferredoxin oxidoreductase gamma subunit: porC.
D-Fructose 1-phosphate <=> Glycerone phosphate. D-Fructose 1-phosphate <=> Glycerone phosphate + D-Glyceraldehyde (R02568, EC 4.1.2.13). Catalysed by fructose 1,6-bisphosphate aldolase/phosphatase: fbp.
beta-D-Glucose <=> beta-D-Glucose 6-phosphate. ATP + beta-D-Glucose <=> ADP + beta-D-Glucose 6-phosphate (R01600, EC 2.7.1.2). Catalysed by glucokinase: btf_47.
CTP <=> CMP. CTP + H2O <=> CMP + Diphosphate (R00515, EC 3.6.1.9, 3.6.1.-). Catalysed by nucleoside triphosphate diphosphatase: btf_1577; nucleoside triphosphate pyrophosphatase: btf_1021.
CMP <=> Cytidine. CMP + H2O <=> Cytidine + Orthophosphate (R00511, EC 3.1.3.5). Catalysed by 5'/3'-nucleotidase: surE.
dUDP <=> dUMP. ATP + dUMP <=> ADP + dUDP (R02098, EC 2.7.4.9). Catalysed by dTMP kinase: tmk.
dUMP <=> dCMP. dCMP + H2O <=> dUMP + Ammonia (R01663, EC 3.5.4.12). Catalysed by dCMP deaminase: btf_379.
L-Lysine <=> (3S)-3,6-Diaminohexanoate (R00461, EC 5.4.3.2). Catalysed by lysine 2,3-aminomutase: btf_146, btf_588.
L-Serine <=> 5,10-Methylenetetrahydromethanopterin. L-Serine + 5,6,7,8-Tetrahydromethanopterin <=> 5,10-Methylenetetrahydromethanopterin + Glycine + H2O (R09099, EC 2.1.2.1). Catalysed by glycine hydroxymethyltransferase: glyA.
Hydroxyproline <=> L-1-Pyrroline-3-hydroxy-5-carboxylate. Hydroxyproline + NAD+ <=> L-1-Pyrroline-3-hydroxy-5-carboxylate + NADH + H+ (R03291, EC 1.5.1.2). Catalysed by pyrroline-5-carboxylate reductase: proC.
Hydroxyproline <=> L-1-Pyrroline-3-hydroxy-5-carboxylate. Hydroxyproline + NADP+ <=> L-1-Pyrroline-3-hydroxy-5-carboxylate + NADPH + H+ (R03293, EC 1.5.1.2). Catalysed by pyrroline-5-carboxylate reductase: proC.
UMP <=> UTP. UTP + H2O <=> UMP + Diphosphate (R00662, EC 3.6.1.9, 3.6.1.-). Catalysed by nucleoside triphosphate diphosphatase: btf_1577; nucleoside triphosphate pyrophosphatase: btf_1021.
UMP <=> Uridine. UMP + H2O <=> Uridine + Orthophosphate (R00963, EC 3.1.3.5). Catalysed by 5'/3'-nucleotidase: surE.
UMP <=> Uracil. UMP + Diphosphate <=> Uracil + 5-Phospho-alpha-D-ribose 1-diphosphate (R00966, EC 2.4.2.9). Catalysed by pyrimidine operon attenuation protein / uracil phosphoribosyltransferase: btf_1078.
Thiamin diphosphate <=> Thiamin triphosphate. Thiamin diphosphate + ADP <=> Thiamin triphosphate + AMP (R11319, EC 2.7.4.3). Catalysed by adenylate kinase: adk.
1-Phosphatidyl-D-myo-inositol <=> Phosphatidyl-myo-inositol monomannoside. GDP-D-mannose + 1-Phosphatidyl-D-myo-inositol <=> GDP + Phosphatidyl-myo-inositol monomannoside (R12038, EC 2.4.1.345). Catalysed by phosphatidyl-myo-inositol alpha-mannosyltransferase: btf_927.
Menaquinone <=> Menaquinol. Menaquinone + H+ + NADH <=> Menaquinol + NAD+ (R02964, EC 1.6.5.2). Catalysed by NAD(P)H dehydrogenase (quinone): btf_1474.
2-Polyprenyl-6-methoxy-1,4-benzoquinone <=> 2-Polyprenyl-3-methyl-6-methoxy-1,4-benzoquinone. 2-Polyprenyl-6-methoxy-1,4-benzoquinone + S-Adenosyl-L-methionine <=> 2-Polyprenyl-3-methyl-6-methoxy-1,4-benzoquinone + S-Adenosyl-L-homocysteine (R08774). Catalysed by demethylmenaquinone methyltransferase / 2-methoxy-6-polyprenyl-1,4-benzoquinol methylase: btf_364, btf_365.
L-Aspartate 4-semialdehyde <=> L-Homocysteine. Hydrogen sulfide + L-Aspartate 4-semialdehyde + 2 Reduced ferredoxin + 2 H+ <=> L-Homocysteine + H2O + 2 Oxidized ferredoxin (R12505, EC 2.8.1.16). Catalysed by L-aspartate semialdehyde sulfurtransferase: btf_817; L-aspartate semialdehyde sulfurtransferase ferredoxin: btf_816.
UDP-glucose <=> D-Glucose 1-phosphate. UDP-glucose + H2O <=> UMP + D-Glucose 1-phosphate (R00287, EC 3.6.1.9). Catalysed by nucleoside triphosphate diphosphatase: btf_1577.
Adenosyl cobyrinate hexaamide <=> Adenosyl cobinamide. Adenosyl cobyrinate hexaamide + (R)-1-Aminopropan-2-ol <=> Adenosyl cobinamide + H2O (R05226, EC 3.5.1.90). Catalysed by adenosylcobinamide hydrolase: cbiZ (btf_610).
Phenylacetyl-CoA <=> Phenylacetic acid. Phenylacetyl-CoA + H2O <=> Phenylacetic acid + CoA (R09840, EC 3.1.2.-). Catalysed by acyl-CoA thioesterase: btf_833.
Formylanthranilate <=> Anthranilate. Formylanthranilate + H2O <=> Formate + Anthranilate (R00988, EC 3.5.1.9). Catalysed by arylformamidase: btf_599.
Nicotinate D-ribonucleotide <=> Nicotinate. Nicotinate D-ribonucleotide + Diphosphate + ADP + Orthophosphate <=> Nicotinate + 5-Phospho-alpha-D-ribose 1-diphosphate + ATP + H2O + H+ (R01724, EC 6.3.4.21). Catalysed by nicotinate phosphoribosyltransferase: btf_1296.
Nicotinate D-ribonucleotide <=> Deamino-NAD+. Deamino-NAD+ + H2O <=> AMP + Nicotinate D-ribonucleotide (R03004, EC 3.6.1.9). Catalysed by nucleoside triphosphate diphosphatase: btf_1577.
Nicotinate D-ribonucleotide <=> Nicotinate D-ribonucleoside. Nicotinate D-ribonucleotide + H2O <=> Nicotinate D-ribonucleoside + Orthophosphate (R03346, EC 3.1.3.5). Catalysed by 5'/3'-nucleotidase: surE.
NAD+ <=> NADP+. ATP + NAD+ <=> ADP + NADP+ (R00104, EC 2.7.1.23). Catalysed by NAD+ kinase: btf_423.
dGDP <=> dGMP. ATP + dGMP <=> ADP + dGDP (R02090, EC 2.7.4.8). Catalysed by guanylate kinase: gmk.
GDP-mannose <=> 2-(alpha-D-Mannosyl)-3-phosphoglycerate. GDP-mannose + 3-Phospho-D-glycerate <=> GDP + 2-(alpha-D-Mannosyl)-3-phosphoglycerate (R05768, EC 2.4.1.217). Catalysed by mannosyl-3-phosphoglycerate synthase: btf_1241.
L-Alanine <=> Pyruvate. L-Alanine + NAD+ + H2O <=> Pyruvate + Ammonia + NADH + H+ (R00396, EC 1.4.1.1). Catalysed by alanine dehydrogenase: arcB (btf_92).
Formate <=> CO2. Formate + NAD+ <=> H+ + CO2 + NADH (R00519, EC 1.17.1.9). Catalysed by formate dehydrogenase major subunit: btf_128; formate dehydrogenase iron-sulfur subunit: hupX (btf_74).
Indole <=> L-Tryptophan. L-Serine + Indole <=> L-Tryptophan + H2O (R00674, EC 4.2.1.20). Catalysed by tryptophan synthase alpha chain: trpA; tryptophan synthase beta chain: trpB; tryptophan synthase beta chain: btf_988.
2-Dehydro-3-deoxy-D-gluconate <=> (4S)-4,6-Dihydroxy-2,5-dioxohexanoate. 2-Dehydro-3-deoxy-D-gluconate + NAD+ <=> (4S)-4,6-Dihydroxy-2,5-dioxohexanoate + NADH + H+ (R01542, EC 1.1.1.127). Catalysed by 2-dehydro-3-deoxy-D-gluconate 5-dehydrogenase: btf_658.
O-Phospho-L-serine <=> L-Cysteine. O-Phospho-L-serine + Hydrogen sulfide <=> L-Cysteine + Orthophosphate (R07274, EC 2.5.1.47). Catalysed by cysteine synthase: cysK.
dTTP <=> dTMP. dTTP + H2O <=> dTMP + Diphosphate (R11323, EC 3.6.1.9, 3.6.1.-). Catalysed by nucleoside triphosphate diphosphatase: btf_1577; nucleoside triphosphate pyrophosphatase: btf_1021.
Thymidine <=> dTMP. dTMP + H2O <=> Thymidine + Orthophosphate (R01569, EC 3.1.3.5). Catalysed by 5'/3'-nucleotidase: surE.
Biotin <=> Biotinyl-5'-AMP. ATP + Biotin <=> Diphosphate + Biotinyl-5'-AMP (R01074, EC 6.3.4.15). Catalysed by BirA family transcriptional regulator, biotin operon repressor / biotin---[acetyl-CoA-carboxylase] ligase: btf_770.
Biotinyl-5'-AMP <=> Holo-[carboxylase]. Biotinyl-5'-AMP + Apo-[carboxylase] <=> AMP + Holo-[carboxylase] (R05145, EC 6.3.4.15). Catalysed by BirA family transcriptional regulator, biotin operon repressor / biotin---[acetyl-CoA-carboxylase] ligase: btf_770.
Molybdoenzyme molybdenum cofactor <=> Guanylyl molybdenum cofactor. Molybdoenzyme molybdenum cofactor + GTP <=> Guanylyl molybdenum cofactor + Diphosphate (R11581, EC 2.7.7.77). Catalysed by molybdenum cofactor guanylyltransferase: btf_61.
Propanoate <=> Propanoyl-CoA. ATP + Propanoate + CoA <=> AMP + Diphosphate + Propanoyl-CoA (R00925, EC 6.2.1.1). Catalysed by acetyl-CoA synthetase: acs.
D-Tagatose 6-phosphate <=> D-Tagatose 1,6-bisphosphate. D-Tagatose 6-phosphate + ATP <=> D-Tagatose 1,6-bisphosphate + ADP (R03236, EC 2.7.1.11). Catalysed by 6-phosphofructokinase 2: btf_1224.
D-Tagatose 1,6-bisphosphate <=> D-Glyceraldehyde 3-phosphate. D-Tagatose 1,6-bisphosphate <=> Glycerone phosphate + D-Glyceraldehyde 3-phosphate (R01069, EC 4.1.2.40). Catalysed by tagatose 1,6-diphosphate aldolase: lacD (btf_1223).
D-Tagatose 6-phosphate <=> D-Tagatose 1,6-bisphosphate. CTP + D-Tagatose 6-phosphate <=> CDP + D-Tagatose 1,6-bisphosphate (R03237, EC 2.7.1.11). Catalysed by 6-phosphofructokinase 2: btf_1224.
D-Tagatose 6-phosphate <=> D-Tagatose 1,6-bisphosphate. UTP + D-Tagatose 6-phosphate <=> UDP + D-Tagatose 1,6-bisphosphate (R03238, EC 2.7.1.11). Catalysed by 6-phosphofructokinase 2: btf_1224.
D-Tagatose 6-phosphate <=> D-Tagatose 1,6-bisphosphate. ITP + D-Tagatose 6-phosphate <=> IDP + D-Tagatose 1,6-bisphosphate (R03239, EC 2.7.1.11). Catalysed by 6-phosphofructokinase 2: btf_1224.
5-Hydroxy-N-formylkynurenine <=> 5-Hydroxykynurenine. 5-Hydroxy-N-formylkynurenine + H2O <=> 5-Hydroxykynurenine + Formate (R04911, EC 3.5.1.9). Catalysed by arylformamidase: btf_599.
sn-Glycerol 3-phosphate <=> Glycerone phosphate. sn-Glycerol 3-phosphate + NAD+ <=> Glycerone phosphate + NADH + H+ (R00842, EC 1.1.1.94). Catalysed by glycerol-3-phosphate dehydrogenase (NAD(P)+): gpsA (btf_1275).
sn-Glycerol 3-phosphate <=> Glycerone phosphate. sn-Glycerol 3-phosphate + NADP+ <=> Glycerone phosphate + NADPH + H+ (R00844, EC 1.1.1.94). Catalysed by glycerol-3-phosphate dehydrogenase (NAD(P)+): gpsA.
sn-Glycerol 3-phosphate <=> 1-Acyl-sn-glycerol 3-phosphate. Acyl phosphate + sn-Glycerol 3-phosphate <=> 1-Acyl-sn-glycerol 3-phosphate + Orthophosphate (R12241, EC 2.3.1.275). Catalysed by acyl phosphate:glycerol-3-phosphate acyltransferase: btf_1274, btf_1551, btf_8, btf_914.
D-Glucose 6-phosphate <=> D-Glucose. ATP + D-Glucose <=> ADP + D-Glucose 6-phosphate (R00299, EC 2.7.1.2). Catalysed by glucokinase: btf_47.
D-Glucose 6-phosphate <=> D-Fructose 6-phosphate (R00771, EC 5.3.1.9). Catalysed by glucose/mannose-6-phosphate isomerase: btf_472.
D-Glucose 6-phosphate <=> 1D-myo-Inositol 3-phosphate (R07324, EC 5.5.1.4). Catalysed by myo-inositol-1-phosphate synthase: ino1 (btf_928).
Cys-Gly <=> Glycine + L-Cysteine. Cys-Gly + H2O <=> L-Cysteine + Glycine (R00899, EC 3.4.11.1). Catalysed by leucyl aminopeptidase: pepA (btf_984).
R-S-Cysteinylglycine <=> S-Substituted L-cysteine. R-S-Cysteinylglycine + H2O <=> S-Substituted L-cysteine + Glycine (R04951, EC 3.4.11.1). Catalysed by leucyl aminopeptidase: pepA.
L-Fuculose 1-phosphate <=> Glycerone phosphate. L-Fuculose 1-phosphate <=> Glycerone phosphate + (S)-Lactaldehyde (R02262, EC 4.1.2.17). Catalysed by L-fuculose-phosphate aldolase: btf_1581.
ITP <=> IMP. ITP + H2O <=> IMP + Diphosphate (R00720, EC 3.6.1.66). Catalysed by XTP/dITP diphosphohydrolase: btf_1105; nucleoside triphosphate diphosphatase: btf_1577.
ITP <=> IDP. ATP + IDP <=> ADP + ITP (R00722, EC 2.7.4.6). Catalysed by nucleoside-diphosphate kinase: ndk.
D-Sorbitol <=> D-Fructose. D-Sorbitol + NAD+ <=> D-Fructose + NADH + H+ (R00875, EC 1.1.1.14). Catalysed by L-iditol 2-dehydrogenase: btf_84.
D-Ribose <=> D-Ribose 5-phosphate. ATP + D-Ribose <=> ADP + D-Ribose 5-phosphate (R01051, EC 2.7.1.15). Catalysed by ribokinase: btf_633.
ADP-ribose <=> D-Ribose 5-phosphate. ADP-ribose + H2O <=> AMP + D-Ribose 5-phosphate (R01054, EC 3.6.1.13, 3.6.1.-). Catalysed by ADP-ribose diphosphatase: btf_421.
Acyl-[acyl-carrier protein] <=> trans-2,3-Dehydroacyl-[acyl-carrier protein]. Acyl-[acyl-carrier protein] + NADP+ <=> trans-2,3-Dehydroacyl-[acyl-carrier protein] + NADPH + H+ (R01404, EC 1.3.1.10). Catalysed by enoyl-[acyl-carrier protein] reductase I: fabI.
Cob(I)alamin <=> Cobamide coenzyme. ATP + Cob(I)alamin <=> Triphosphate + Cobamide coenzyme (R01492, EC 2.5.1.17). Catalysed by cob(I)alamin adenosyltransferase: cobA1, cobA2.
Deoxycytidine <=> dCMP. dCMP + H2O <=> Deoxycytidine + Orthophosphate (R01664, EC 3.1.3.5). Catalysed by 5'/3'-nucleotidase: surE.
(R)-S-Lactoylglutathione <=> (R)-Lactate. (R)-S-Lactoylglutathione + H2O <=> Glutathione + (R)-Lactate (R01736, EC 3.1.2.6). Catalysed by hydroxyacylglutathione hydrolase: btf_708.
Nicotinamide-beta-riboside <=> Nicotinamide D-ribonucleotide. Nicotinamide D-ribonucleotide + H2O <=> Nicotinamide-beta-riboside + Orthophosphate (R02323, EC 3.1.3.5). Catalysed by 5'/3'-nucleotidase: surE.
Nicotinamide D-ribonucleotide <=> NAD+. NAD+ + H2O <=> AMP + Nicotinamide D-ribonucleotide (R00103, EC 3.6.1.9). Catalysed by nucleoside triphosphate diphosphatase: btf_1577.
Nicotinamide D-ribonucleotide <=> NAD+. ATP + Nicotinamide D-ribonucleotide <=> Diphosphate + NAD+ (R00137, EC 2.7.7.18). Catalysed by nicotinate-nucleotide adenylyltransferase: nadD.
Deoxyuridine <=> dUMP. dUMP + H2O <=> Deoxyuridine + Orthophosphate (R02102, EC 3.1.3.5). Catalysed by 5'/3'-nucleotidase: surE.
beta-D-Fructose 6-phosphate <=> alpha-D-Glucose 6-phosphate. alpha-D-Glucose 6-phosphate <=> beta-D-Fructose 6-phosphate (R02740, EC 5.3.1.9). Catalysed by glucose/mannose-6-phosphate isomerase: btf_472.
2-Deoxy-D-ribose 5-phosphate <=> Deoxyribose. 2-Deoxy-D-ribose 5-phosphate + ADP <=> Deoxyribose + ATP (R02750, EC 2.7.1.15). Catalysed by ribokinase: btf_633.
3-Oxoacyl-[acyl-carrier protein] <=> (3R)-3-Hydroxyacyl-[acyl-carrier protein]. (3R)-3-Hydroxyacyl-[acyl-carrier protein] + NADP+ <=> 3-Oxoacyl-[acyl-carrier protein] + NADPH + H+ (R02767, EC 1.1.1.100). Catalysed by 3-oxoacyl-[acyl-carrier protein] reductase: fabG.
XTP <=> Xanthosine 5'-phosphate. XTP + H2O <=> Xanthosine 5'-phosphate + Diphosphate (R02720, EC 3.6.1.66). Catalysed by XTP/dITP diphosphohydrolase: btf_1105.
Pantetheine <=> Pantetheine 4'-phosphate. ATP + Pantetheine <=> ADP + Pantetheine 4'-phosphate (R02971, EC 2.7.1.33). Catalysed by type III pantothenate kinase: coaX.
Reduced coenzyme F420 <=> Coenzyme F420. Coenzyme F420 + Hydrogen <=> Reduced coenzyme F420 (R03025, EC 1.12.98.1). Catalysed by coenzyme F420 hydrogenase subunit delta: btf_576.
2',3'-Cyclic AMP <=> 3'-AMP. 2',3'-Cyclic AMP + H2O <=> 3'-AMP (R03537, EC 3.1.4.16). Catalysed by 2',3'-cyclic-nucleotide 2'-phosphodiesterase: btf_1549.
3'-AMP <=> Adenosine. 3'-AMP + H2O <=> Adenosine + Orthophosphate (R01562, EC 3.1.3.6). Catalysed by 5'/3'-nucleotidase: surE.
2',3'-Cyclic UMP <=> 3'-UMP. 2',3'-Cyclic UMP + H2O <=> 3'-UMP (R03538, EC 3.1.4.16). Catalysed by 2',3'-cyclic-nucleotide 2'-phosphodiesterase: btf_1549.
3'-UMP <=> Uridine. 3'-UMP + H2O <=> Uridine + Orthophosphate (R01877, EC 3.1.3.6). Catalysed by 5'/3'-nucleotidase: surE.
Carbamate <=> Carbamoyl phosphate. ATP + Carbamate <=> ADP + Carbamoyl phosphate (R01395, EC 6.3.5.5). Catalysed by carbamoyl-phosphate synthase large subunit: carB; carbamoyl-phosphate synthase small subunit: carA.
D-Allose 6-phosphate <=> D-Allulose 6-phosphate (R09030, EC 5.3.1.6). Catalysed by ribose 5-phosphate isomerase B: btf_601.
Phylloquinone <=> Phylloquinol. Phylloquinone + NADH + H+ <=> Phylloquinol + NAD+ (R03816, EC 1.6.5.2). Catalysed by NAD(P)H dehydrogenase (quinone): btf_1474.
Glutaminyl-tRNA <=> L-Glutamyl-tRNA(Gln). Glutaminyl-tRNA + L-Glutamate + Orthophosphate + ADP <=> L-Glutamyl-tRNA(Gln) + L-Glutamine + ATP + H2O (R03905, EC 6.3.5.7). Catalysed by aspartyl-tRNA(Asn)/glutamyl-tRNA(Gln) amidotransferase subunit A: gatA (btf_1213); aspartyl-tRNA(Asn)/glutamyl-tRNA(Gln) amidotransferase subunit B: gatB (btf_1501); aspartyl-tRNA(Asn)/glutamyl-tRNA(Gln) amidotransferase subunit C: gatC (btf_1212).
2',3'-Cyclic CMP <=> 3'-CMP. 2',3'-Cyclic CMP + H2O <=> 3'-CMP (R03929, EC 3.1.4.16). Catalysed by 2',3'-cyclic-nucleotide 2'-phosphodiesterase: btf_1549.
3'-CMP <=> Cytidine. 3'-CMP + H2O <=> Cytidine + Orthophosphate (R02370, EC 3.1.3.6). Catalysed by 5'/3'-nucleotidase: surE.
L-Selenomethionine <=> Selenomethionyl-tRNA(Met). ATP + L-Selenomethionine + tRNA(Met) <=> AMP + Diphosphate + Selenomethionyl-tRNA(Met) (R04773, EC 6.1.1.10). Catalysed by methionyl-tRNA synthetase: metG (btf_355).
2',3'-Cyclic GMP <=> Guanosine 3'-phosphate. 2',3'-Cyclic GMP + H2O <=> Guanosine 3'-phosphate (R05135, EC 3.1.4.16). Catalysed by 2',3'-cyclic-nucleotide 2'-phosphodiesterase: btf_1549.
Guanosine 3'-phosphate <=> Guanosine. Guanosine 3'-phosphate + H2O <=> Guanosine + Orthophosphate (R02148, EC 3.1.3.6). Catalysed by 5'/3'-nucleotidase: surE.
L-Allothreonine <=> Glycine. L-Allothreonine <=> Glycine + Acetaldehyde (R06171, EC 4.1.2.48). Catalysed by threonine aldolase: btf_112.
(S)-2-Aminobutanoate <=> 2-Oxobutanoate. (S)-2-Aminobutanoate + 2-Oxoglutarate <=> 2-Oxobutanoate + L-Glutamate (R10991, EC 2.6.1.42). Catalysed by branched-chain amino acid aminotransferase: btf_9.
Acyl-[acyl-carrier protein] <=> Acyl phosphate. Acyl-[acyl-carrier protein] + Orthophosphate <=> Acyl phosphate + Acyl-carrier protein (R12240, EC 2.3.1.274). Catalysed by phosphate acyltransferase: btf_506.
Acyl-[acyl-carrier protein] + Malonyl-[acyl-carrier protein] <=> 3-Oxoacyl-[acyl-carrier protein] + CO2 + Acyl-carrier protein (R02768, EC 2.3.1.179). Catalysed by 3-oxoacyl-[acyl-carrier-protein] synthase II: fabF.

Other genes on the map
atpB (btf_519): ATP synthase, subunit A [K02108]
atpF (btf_521): ATP synthase, subunit B [K02109]
atpE (btf_520): ATP synthase, subunit C [K02110]
atpA (btf_523): ATP synthase, subunit alpha [K02111; EC 7.1.2.2, 7.2.2.1]
atpD (btf_525): ATP synthase, subunit beta [K02112; EC 7.1.2.2, 7.2.2.1]
atpH (btf_522): ATP synthase, subunit delta [K02113]
atpC (btf_526): ATP synthase, subunit epsilon [K02114]
atpG (btf_524): ATP synthase, subunit gamma [K02115]
btf_1112: thiosulfate dehydrogenase (quinone) large subunit [K16937; EC 1.8.5.2]

Modules complete in this genome
Lysine biosynthesis, DAP aminotransferase pathway, aspartate => lysine (M00527)
Valine/isoleucine biosynthesis, pyruvate => valine / 2-oxobutanoate => isoleucine (M00019)
Cysteine biosynthesis, serine => cysteine (M00021)
Tryptophan biosynthesis, chorismate => tryptophan (M00023)
Ornithine biosynthesis, glutamate => ornithine (M00028)
Adenine ribonucleotide biosynthesis, IMP => ADP,ATP (M00049)
Guanine ribonucleotide biosynthesis, IMP => GDP,GTP (M00050)
Pyrimidine ribonucleotide biosynthesis, UMP => UDP/UTP,CDP/CTP (M00052)
beta-Oxidation, acyl-CoA synthesis (M00086)
C1-unit interconversion, prokaryotes (M00140)
PRPP biosynthesis, ribose-5P => PRPP (M00005)
NAD biosynthesis, aspartate => quinolinate => NAD (M00115)
Pentose phosphate pathway, non-oxidative phase, fructose-6P => ribose-5P (M00007)
Proline biosynthesis, glutamate => proline (M00015)
Coenzyme A biosynthesis, pantothenate => CoA (M00120)
Cobalamin biosynthesis, cobyrinate a,c-diamide => cobalamin (M00122)
F-type ATPase, prokaryotes and chloroplasts (M00157)
Leucine biosynthesis, 2-oxoisovalerate => 2-oxoisocaproate (M00432)
Pyruvate oxidation, pyruvate => acetyl-CoA (M00307)
Arginine biosynthesis, ornithine => arginine (M00844)
UDP-GlcNAc biosynthesis, prokaryotes, Fru-6P => UDP-GlcNAc (M00909)
Pyridoxal phosphate biosynthesis, R5P + glyceraldehyde-3P + glutamine => pyridoxal-P (M00916)

Related pathways
Glycolysis / Gluconeogenesis; Citrate cycle (TCA cycle); Pentose phosphate pathway; Pentose and glucuronate interconversions; Fructose and mannose metabolism; Galactose metabolism; Fatty acid biosynthesis; Mycolic acid biosynthesis; Ubiquinone and other terpenoid-quinone biosynthesis; Oxidative phosphorylation; Arginine biosynthesis; Purine metabolism; Pyrimidine metabolism; Alanine, aspartate and glutamate metabolism; Glycine, serine and threonine metabolism; Monobactam biosynthesis; Cysteine and methionine metabolism; Valine, leucine and isoleucine degradation; Valine, leucine and isoleucine biosynthesis; Lysine biosynthesis; Arginine and proline metabolism; Carbapenem biosynthesis; Histidine metabolism; Phenylalanine metabolism; Tryptophan metabolism; Phenylalanine, tyrosine and tryptophan biosynthesis; Novobiocin biosynthesis; beta-Alanine metabolism; Selenocompound metabolism; D-Amino acid metabolism; Glutathione metabolism; Starch and sucrose metabolism; Amino sugar and nucleotide sugar metabolism; Streptomycin biosynthesis; O-Antigen nucleotide sugar biosynthesis; Exopolysaccharide biosynthesis; Peptidoglycan biosynthesis; Glycerolipid metabolism; Inositol phosphate metabolism; Glycerophospholipid metabolism; Pyruvate metabolism; Glyoxylate and dicarboxylate metabolism; Nitrotoluene degradation; Propanoate metabolism; Butanoate metabolism; C5-Branched dibasic acid metabolism; One carbon pool by folate; Methane metabolism; Carbon fixation by Calvin cycle; Other carbon fixation pathways; Thiamine metabolism; Riboflavin metabolism; Vitamin B6 metabolism; Nicotinate and nicotinamide metabolism; Pantothenate and CoA biosynthesis; Biotin metabolism; Folate biosynthesis; Porphyrin metabolism; Terpenoid backbone biosynthesis; Nitrogen metabolism; Sulfur metabolism
